Glycerolipid metabolism in an organism or community that the file does not name
Subsystem of iCfel (maureencarey/paradigm), a genome-scale metabolic model of an organism or community that the file does not name. It holds 69 reactions.
The model file names no subsystems; reactions are grouped by the subsystem or pathway that their identifiers have in BiGG, VMH, KEGG or MetaCyc, so a group may be only a fragment of its pathway.

reaction | equation | compartment | EC | gene rule | PMID
Alcohol dehydrogenase  glycerol  NADP | D-Glyceraldehyde + H+ + NADPH → Glycerol + NADP+ | cytoplasm | 1.1.1.2, 1.1.1.21, 1.1.1.72, 1.1.1.372 | - | -
1-octadec-9-enoyl-sn-glycerol 3-phosphateO-acyltransferase (n-C16:0) (CoA substrate) | 1-octadec-9-enoyl-sn-glycerol 3-phosphate + Palmitoyl-CoA (n-C16:0CoA) → CoA + 1-(9Z)-octadecenoyl,2-hexadecanoyl-sn-glycerol 3-phosphate | cytoplasm | - | - | -
Long-chain acyl-CoA synthetase (18:1(11Z)) | ATP + CoA + Octadecenoate (n-C18:1) → AMP + (11Z)-octadecenoyl-coa + Diphosphate | cytoplasm | - | - | -
1-octadec-11-enoyl-sn-glycerol 3-phosphate O-acyltransferase ((11Z)-C18:1) (CoA substrate) | 1-octadec-11-enoyl-sn-glycerol 3-phosphate + (11Z)-octadecenoyl-coa → CoA + 1-(11Z)-octadecenoyl,2-(11Z)-octadecenoyl-sn-glycerol 3-phosphate | cytoplasm | - | - | -
1-octadec-9-enoyl-sn-glycerol 3-phosphateO-acyltransferase ((11Z)-C18:1) (CoA substrate) | 1-octadec-9-enoyl-sn-glycerol 3-phosphate + (11Z)-octadecenoyl-coa → CoA + 1-(9Z)-octadecenoyl,2-(11Z)-octadecenoyl-sn-glycerol 3-phosphate | cytoplasm | - | - | -
1-hexadecanoyl-sn-glycerol 3-phosphate O-acyltransferase ((11Z)-C18:1) (CoA substrate) | 1-hexadecanoyl-sn-glycerol 3-phosphate + (11Z)-octadecenoyl-coa → CoA + 1-hexadecanoyl,2-(11Z)-octadecenoyl-sn-glycerol 3-phosphate | cytoplasm | - | - | -
1-octadec-11-enoyl-sn-glycerol 3-phosphate O-acyltransferase (n-C16:0) (CoA substrate) | 1-octadec-11-enoyl-sn-glycerol 3-phosphate + Palmitoyl-CoA (n-C16:0CoA) → CoA + 1-(11Z)-octadecenoyl,2-hexadecanoyl-sn-glycerol 3-phosphate | cytoplasm | - | - | -
Long-chain acyl-CoA synthetase (18:1(9Z)) | ATP + CoA + Octadecenoate (18:1(9Z)) → AMP + (9Z)-octadecenoyl-coa + Diphosphate | cytoplasm | - | - | -
1-octadec-9-enoyl-sn-glycerol 3-phosphateO-acyltransferase ((9Z)-C18:1) (CoA substrate) | 1-octadec-9-enoyl-sn-glycerol 3-phosphate + (9Z)-octadecenoyl-coa → CoA + 1,2-di-(9Z)-octadecenoyl-sn-glycerol 3-phosphate | cytoplasm | - | - | -
1-hexadecanoyl-sn-glycerol 3-phosphate O-acyltransferase ((9Z)-C18:1) (CoA substrate) | 1-hexadecanoyl-sn-glycerol 3-phosphate + (9Z)-octadecenoyl-coa → CoA + 1-hexadecanoyl,2-(9Z)-octadecenoyl-sn-glycerol 3-phosphate | cytoplasm | - | - | -
1-octadecanoyl-sn-glycerol 3-phosphate O-acyltransferase ((9Z)-C18:1) (CoA substrate) | 1-octadecanoyl-sn-glycerol 3-phosphate + (9Z)-octadecenoyl-coa → CoA + 1-octadecanoyl,2-(9Z)-octadecenoyl-sn-glycerol 3-phosphate | cytoplasm | - | - | -
1-octadec-11-enoyl-sn-glycerol 3-phosphate O-acyltransferase ((9Z)-C18:1) (CoA substrate) | 1-octadec-11-enoyl-sn-glycerol 3-phosphate + (9Z)-octadecenoyl-coa → CoA + 1-(11Z)-octadecenoyl,2-(9Z)-octadecenoyl-sn-glycerol 3-phosphate | cytoplasm | - | - | -
Triglycerol synthesis | 0.01 1 2 Diacylglycerol yeast specific + 0.02 Decanoyl-CoA (n-C10:0CoA) + 0.06 Dodecanoyl-CoA (n-C12:0CoA) + 0.17 Hexadecenoyl-CoA (n-C16:1CoA) + 0.09 Octadecynoyl CoA n C182CoA + 0.24 Octadecenoyl-CoA (n-C18:1CoA) + 0.27 Palmitoyl-CoA (n-C16:0CoA) + 0.05 Stearoyl-CoA (n-C18:0CoA) + 0.1 Tetradecanoyl-CoA (n-C14:0CoA) → CoA + 0.01 Triglyceride yeast specific | cytoplasm | - | - | -
Long-chain acyl-CoA synthetase (18:0) | ATP + CoA + Octadecanoate (n-C18:0) → AMP + Octadecanoyl-coa + Diphosphate | cytoplasm | - | - | -
Omega-6 desaturase (18:2(9Z,12Z)/16:0) (MGDG) | Oxidized ferredoxin + Monogalactosyldiacylglycerol (1-(9Z)-octadecenoyl,2-hexadecanoyl, 18:1(9Z)/16:0) + 4 NADPH + O2 → Reduced ferredoxin + 2 H2O + Monogalactosyldiacylglycerol (1-(9Z,12Z)-octadecadienoyl,2-hexadecanoyl, 18:2(9Z,12Z)/16:0) + 4 NADP+ | cytoplasm | - | - | -
Monogalatcosyldiacylglycerol palmitate delta7-desaturase (18:2(9Z,12Z)/16:1(7Z)) | Oxidized ferredoxin + Monogalactosyldiacylglycerol (1-(9Z,12Z)-octadecadienoyl,2-hexadecanoyl, 18:2(9Z,12Z)/16:0) + 4 NADPH + O2 → Reduced ferredoxin + 2 H2O + Monogalactosyldiacylglycerol (1-(9Z,12Z)-octadecadienoyl,2-(7Z)-hexadecenoyl, 18:2(9Z,12Z)/16:1(7Z)) + 4 NADP+ | cytoplasm | - | - | -
Omega-6 desaturase (18:2(9Z,12Z)/16:2(7Z,10Z)) (MGDG) | Oxidized ferredoxin + Monogalactosyldiacylglycerol (1-(9Z,12Z)-octadecadienoyl,2-(7Z)-hexadecenoyl, 18:2(9Z,12Z)/16:1(7Z)) + 4 NADPH + O2 → Reduced ferredoxin + 2 H2O + Monogalactosyldiacylglycerol (1-(9Z,12Z)-octadecadienoyl,2-(7Z,10Z)-hexadecadienoyl, 18:2(9Z,12Z)/16:2(7Z,10Z)) + 4 NADP+ | cytoplasm | - | - | -
Omega-3 desaturase (18:2(9Z,12Z)/16:3(7Z,10Z,13Z)) (MGDG) | Oxidized ferredoxin + Monogalactosyldiacylglycerol (1-(9Z,12Z)-octadecadienoyl,2-(7Z,10Z)-hexadecadienoyl, 18:2(9Z,12Z)/16:2(7Z,10Z)) + 4 NADPH + O2 → Reduced ferredoxin + 2 H2O + Monogalactosyldiacylglycerol (1-(9Z,12Z)-octadecadienoyl,2-(7Z,10Z,13Z)-hexadecatrienoyl, 18:2(9Z,12Z)/16:3(7Z,10Z,13Z)) + 4 NADP+ | cytoplasm | - | - | -
Omega-3 desaturase (18:3(9Z,12Z,15Z)/16:3(7Z,10Z,13Z)) (MGDG) | Oxidized ferredoxin + Monogalactosyldiacylglycerol (1-(9Z,12Z)-octadecadienoyl,2-(7Z,10Z,13Z)-hexadecatrienoyl, 18:2(9Z,12Z)/16:3(7Z,10Z,13Z)) + 4 NADPH + O2 → Reduced ferredoxin + 2 H2O + Monogalactosyldiacylglycerol (1-(9Z,12Z,15Z)-octadecatrienoyl,2-(7Z,10Z,13Z)-hexadecatrienoyl, 18:3(9Z,12Z,15Z)/16:3(7Z,10Z,13Z)) + 4 NADP+ | cytoplasm | - | - | -
Omega-3 desaturase (18:3(9Z,12Z,15Z)/16:4(4Z,7Z,10Z,13Z)) (MGDG) | Oxidized ferredoxin + Monogalactosyldiacylglycerol (1-(9Z,12Z,15Z)-octadecatrienoyl,2-(7Z,10Z,13Z)-hexadecatrienoyl, 18:3(9Z,12Z,15Z)/16:3(7Z,10Z,13Z)) + 4 NADPH + O2 → Reduced ferredoxin + 2 H2O + Monogalactosyldiacylglycerol (1-(9Z,12Z,15Z)-octadecatrienoyl,2-(4Z,7Z,10Z,13Z)-hexadecatetraenoyl, 18:3(9Z,12Z,15Z)/16:4(4Z,7Z,10Z,13Z)) + 4 NADP+ | cytoplasm | - | - | -
Monogalatcosyldiacylglycerol 16-carbon delta4-desaturase (18:2(9Z,12Z)/16:4(4Z,7Z,10Z,13Z)) | Oxidized ferredoxin + Monogalactosyldiacylglycerol (1-(9Z,12Z)-octadecadienoyl,2-(7Z,10Z,13Z)-hexadecatrienoyl, 18:2(9Z,12Z)/16:3(7Z,10Z,13Z)) + 4 NADPH + O2 → Reduced ferredoxin + 2 H2O + Monogalactosyldiacylglycerol (1-(9Z,12Z)-octadecadienoyl,2-(4Z,7Z,10Z,13Z)-hexadecatetraenoyl, 18:2(9Z,12Z)/16:4(4Z,7Z,10Z,13Z)) + 4 NADP+ | cytoplasm | - | - | -
Omega-3 desaturase (18:3(9Z,12Z,15Z)/16:4(4Z,7Z,10Z,13Z)) (MGDG) | Oxidized ferredoxin + Monogalactosyldiacylglycerol (1-(9Z,12Z)-octadecadienoyl,2-(4Z,7Z,10Z,13Z)-hexadecatetraenoyl, 18:2(9Z,12Z)/16:4(4Z,7Z,10Z,13Z)) + 4 NADPH + O2 → Reduced ferredoxin + 2 H2O + Monogalactosyldiacylglycerol (1-(9Z,12Z,15Z)-octadecatrienoyl,2-(4Z,7Z,10Z,13Z)-hexadecatetraenoyl, 18:3(9Z,12Z,15Z)/16:4(4Z,7Z,10Z,13Z)) + 4 NADP+ | cytoplasm | - | - | -
Omega-3 desaturase (18:3(9Z,12Z,15Z)/16:2(7Z,10Z)) (MGDG) | Oxidized ferredoxin + Monogalactosyldiacylglycerol (1-(9Z,12Z)-octadecadienoyl,2-(7Z,10Z)-hexadecadienoyl, 18:2(9Z,12Z)/16:2(7Z,10Z)) + 4 NADPH + O2 → Reduced ferredoxin + 2 H2O + Monogalactosyldiacylglycerol (1-(9Z,12Z,15Z)-octadecatrienoyl,2-(7Z,10Z)-hexadecadienoyl, 18:3(9Z,12Z,15Z)/16:2(7Z,10Z)) + 4 NADP+ | cytoplasm | - | - | -
Monogalatcosyldiacylglycerol 16-carbon delta4-desaturase (18:3(9Z,12Z,15Z)/16:3(4Z,7Z,10Z)) | Oxidized ferredoxin + Monogalactosyldiacylglycerol (1-(9Z,12Z,15Z)-octadecatrienoyl,2-(7Z,10Z)-hexadecadienoyl, 18:3(9Z,12Z,15Z)/16:2(7Z,10Z)) + 4 NADPH + O2 → Reduced ferredoxin + 2 H2O + Monogalactosyldiacylglycerol (1-(9Z,12Z,15Z)-octadecatrienoyl,2-(4Z,7Z,10Z)-hexadecatrienoyl, 18:3(9Z,12Z,15Z)/16:3(4Z,7Z,10Z)) + 4 NADP+ | cytoplasm | - | - | -
Monogalatcosyldiacylglycerol 16-carbon delta4-desaturase (18:3(9Z,12Z,15Z)/16:4(4Z,7Z,10Z,13Z)) | Oxidized ferredoxin + Monogalactosyldiacylglycerol (1-(9Z,12Z,15Z)-octadecatrienoyl,2-(4Z,7Z,10Z)-hexadecatrienoyl, 18:3(9Z,12Z,15Z)/16:3(4Z,7Z,10Z)) + 4 NADPH + O2 → Reduced ferredoxin + 2 H2O + Monogalactosyldiacylglycerol (1-(9Z,12Z,15Z)-octadecatrienoyl,2-(4Z,7Z,10Z,13Z)-hexadecatetraenoyl, 18:3(9Z,12Z,15Z)/16:4(4Z,7Z,10Z,13Z)) + 4 NADP+ | cytoplasm | - | - | -
Omega-3 desaturase (18:3(9Z,12Z,15Z)/16:3(7Z,10Z,13Z)) (MGDG) | Oxidized ferredoxin + Monogalactosyldiacylglycerol (1-(9Z,12Z,15Z)-octadecatrienoyl,2-(7Z,10Z)-hexadecadienoyl, 18:3(9Z,12Z,15Z)/16:2(7Z,10Z)) + 4 NADPH + O2 → Reduced ferredoxin + 2 H2O + Monogalactosyldiacylglycerol (1-(9Z,12Z,15Z)-octadecatrienoyl,2-(7Z,10Z,13Z)-hexadecatrienoyl, 18:3(9Z,12Z,15Z)/16:3(7Z,10Z,13Z)) + 4 NADP+ | cytoplasm | - | - | -
Monogalatcosyldiacylglycerol 16-carbon delta4-desaturase (18:2(9Z,12Z)/16:3(4Z,7Z,10Z)) | Oxidized ferredoxin + Monogalactosyldiacylglycerol (1-(9Z,12Z)-octadecadienoyl,2-(7Z,10Z)-hexadecadienoyl, 18:2(9Z,12Z)/16:2(7Z,10Z)) + 4 NADPH + O2 → Reduced ferredoxin + 2 H2O + Monogalactosyldiacylglycerol (1-(9Z,12Z)-octadecadienoyl,2-(4Z,7Z,10Z)-hexadecatrienoyl, 18:2(9Z,12Z)/16:3(4Z,7Z,10Z)) + 4 NADP+ | cytoplasm | - | - | -
Omega-3 desaturase (18:2(9Z,12Z)/16:4(4Z,7Z,10Z,13Z)) | Oxidized ferredoxin + Monogalactosyldiacylglycerol (1-(9Z,12Z)-octadecadienoyl,2-(4Z,7Z,10Z)-hexadecatrienoyl, 18:2(9Z,12Z)/16:3(4Z,7Z,10Z)) + 4 NADPH + O2 → Reduced ferredoxin + 2 H2O + Monogalactosyldiacylglycerol (1-(9Z,12Z)-octadecadienoyl,2-(4Z,7Z,10Z,13Z)-hexadecatetraenoyl, 18:2(9Z,12Z)/16:4(4Z,7Z,10Z,13Z)) + 4 NADP+ | cytoplasm | - | - | -
Omega-3 desaturase (18:3(9Z,12Z,15Z)/16:3(4Z,7Z,10Z)) (MGDG) | Oxidized ferredoxin + Monogalactosyldiacylglycerol (1-(9Z,12Z)-octadecadienoyl,2-(4Z,7Z,10Z)-hexadecatrienoyl, 18:2(9Z,12Z)/16:3(4Z,7Z,10Z)) + 4 NADPH + O2 → Reduced ferredoxin + 2 H2O + Monogalactosyldiacylglycerol (1-(9Z,12Z,15Z)-octadecatrienoyl,2-(4Z,7Z,10Z)-hexadecatrienoyl, 18:3(9Z,12Z,15Z)/16:3(4Z,7Z,10Z)) + 4 NADP+ | cytoplasm | - | - | -
Omega-3 desaturase (18:3(9Z,12Z,15Z)/16:0) (MGDG) | Oxidized ferredoxin + Monogalactosyldiacylglycerol (1-(9Z,12Z)-octadecadienoyl,2-hexadecanoyl, 18:2(9Z,12Z)/16:0) + 4 NADPH + O2 → Reduced ferredoxin + 2 H2O + Monogalactosyldiacylglycerol (1-(9Z,12Z,15Z)-octadecatrienoyl,2-hexadecanoyl, 18:3(9Z,12Z,15Z)/16:0) + 4 NADP+ | cytoplasm | - | - | -
Omega-6 desaturase (18:2(9Z,12Z)/16:0) (SQDG) | Oxidized ferredoxin + 4 NADPH + O2 + Sulfoquinovosyldiacylglycerol (1-(9Z)-octadecenoyl,2-hexadecanoyl, 18:1(9Z)/16:0) → Reduced ferredoxin + 2 H2O + 4 NADP+ + Sulfoquinovosyldiacylglycerol (1-(9Z,12Z)-octadecadienoyl,2-hexadecanoyl, 18:2(9Z,12Z)/16:0) | cytoplasm | - | - | -
Omega-3 desaturase (18:3(9Z,12Z,15Z)/16:0) (SQDG) | Oxidized ferredoxin + 4 NADPH + O2 + Sulfoquinovosyldiacylglycerol (1-(9Z,12Z)-octadecadienoyl,2-hexadecanoyl, 18:2(9Z,12Z)/16:0) → Reduced ferredoxin + 2 H2O + 4 NADP+ + Sulfoquinovosyldiacylglycerol (1-(9Z,12Z,15Z)-octadecatrienoyl,2-hexadecanoyl, 18:3(9Z,12Z,15Z)/16:0) | cytoplasm | - | - | -
Monogalatcosyldiacylglycerol palmitate delta7-desaturase (18:1(9Z)/16:1(7Z)) | Oxidized ferredoxin + Monogalactosyldiacylglycerol (1-(9Z)-octadecenoyl,2-hexadecanoyl, 18:1(9Z)/16:0) + 4 NADPH + O2 → Reduced ferredoxin + 2 H2O + Monogalactosyldiacylglycerol (1-(9Z)-octadecenoyl,2-(7Z)-hexadecenoyl, 18:1(9Z)/16:1(7Z)) + 4 NADP+ | cytoplasm | - | - | -
Omega-6 desaturase (18:2(9Z,12Z)/16:1(7Z)) (MGDG) | Oxidized ferredoxin + Monogalactosyldiacylglycerol (1-(9Z)-octadecenoyl,2-(7Z)-hexadecenoyl, 18:1(9Z)/16:1(7Z)) + 4 NADPH + O2 → Reduced ferredoxin + 2 H2O + Monogalactosyldiacylglycerol (1-(9Z,12Z)-octadecadienoyl,2-(7Z)-hexadecenoyl, 18:2(9Z,12Z)/16:1(7Z)) + 4 NADP+ | cytoplasm | - | - | -
Omega-6 desaturase (18:1(9Z)/16:2(7Z,10Z)) (MGDG) | Oxidized ferredoxin + Monogalactosyldiacylglycerol (1-(9Z)-octadecenoyl,2-(7Z)-hexadecenoyl, 18:1(9Z)/16:1(7Z)) + 4 NADPH + O2 → Reduced ferredoxin + 2 H2O + Monogalactosyldiacylglycerol (1-(9Z)-octadecenoyl,2-(7Z,10Z)-hexadecadienoyl, 18:1(9Z)/16:2(7Z,10Z)) + 4 NADP+ | cytoplasm | - | - | -
Omega-3 desaturase (18:1(9Z)/16:3(7Z,10Z,13Z)) (MGDG) | Oxidized ferredoxin + Monogalactosyldiacylglycerol (1-(9Z)-octadecenoyl,2-(7Z,10Z)-hexadecadienoyl, 18:1(9Z)/16:2(7Z,10Z)) + 4 NADPH + O2 → Reduced ferredoxin + 2 H2O + Monogalactosyldiacylglycerol (1-(9Z)-octadecenoyl,2-(7Z,10Z,13Z)-hexadecatrienoyl, 18:1(9Z)/16:3(7Z,10Z,13Z)) + 4 NADP+ | cytoplasm | - | - | -
Monogalatcosyldiacylglycerol 16-carbon delta4-desaturase (18:1(9Z)/16:4(4Z,7Z,10Z,13Z)) | Oxidized ferredoxin + Monogalactosyldiacylglycerol (1-(9Z)-octadecenoyl,2-(7Z,10Z,13Z)-hexadecatrienoyl, 18:1(9Z)/16:3(7Z,10Z,13Z)) + 4 NADPH + O2 → Reduced ferredoxin + 2 H2O + Monogalactosyldiacylglycerol (1-(9Z)-octadecenoyl,2-(4Z,7Z,10Z,13Z)-hexadecatetraenoyl, 18:1(9Z)/16:4(4Z,7Z,10Z,13Z)) + 4 NADP+ | cytoplasm | - | - | -
Omega-6 desaturase (18:2(9Z,12Z)/16:4(4Z,7Z,10Z,13Z)) | Oxidized ferredoxin + Monogalactosyldiacylglycerol (1-(9Z)-octadecenoyl,2-(4Z,7Z,10Z,13Z)-hexadecatetraenoyl, 18:1(9Z)/16:4(4Z,7Z,10Z,13Z)) + 4 NADPH + O2 → Reduced ferredoxin + 2 H2O + Monogalactosyldiacylglycerol (1-(9Z,12Z)-octadecadienoyl,2-(4Z,7Z,10Z,13Z)-hexadecatetraenoyl, 18:2(9Z,12Z)/16:4(4Z,7Z,10Z,13Z)) + 4 NADP+ | cytoplasm | - | - | -
Omega-6 desaturase (18:2(9Z,12Z)/16:3(7Z,10Z,13Z)) (MGDG) | Oxidized ferredoxin + Monogalactosyldiacylglycerol (1-(9Z)-octadecenoyl,2-(7Z,10Z,13Z)-hexadecatrienoyl, 18:1(9Z)/16:3(7Z,10Z,13Z)) + 4 NADPH + O2 → Reduced ferredoxin + 2 H2O + Monogalactosyldiacylglycerol (1-(9Z,12Z)-octadecadienoyl,2-(7Z,10Z,13Z)-hexadecatrienoyl, 18:2(9Z,12Z)/16:3(7Z,10Z,13Z)) + 4 NADP+ | cytoplasm | - | - | -
Omega-6 desaturase (18:2(9Z,12Z)/16:2(7Z,10Z)) (MGDG) | Oxidized ferredoxin + Monogalactosyldiacylglycerol (1-(9Z)-octadecenoyl,2-(7Z,10Z)-hexadecadienoyl, 18:1(9Z)/16:2(7Z,10Z)) + 4 NADPH + O2 → Reduced ferredoxin + 2 H2O + Monogalactosyldiacylglycerol (1-(9Z,12Z)-octadecadienoyl,2-(7Z,10Z)-hexadecadienoyl, 18:2(9Z,12Z)/16:2(7Z,10Z)) + 4 NADP+ | cytoplasm | - | - | -
Omega-6 desaturase (18:2(9Z,12Z)/16:1(9Z)) (MGDG) | Oxidized ferredoxin + Monogalactosyldiacylglycerol (1-(9Z)-octadecenoyl,2-(9Z)-hexadecenoyl, 18:1(9Z)/16:1(9Z)) + 4 NADPH + O2 → Reduced ferredoxin + 2 H2O + Monogalactosyldiacylglycerol (1-(9Z,12Z)-octadecadienoyl,2-(9Z)-hexadecenoyl, 18:2(9Z,12Z)/16:1(9Z)) + 4 NADP+ | cytoplasm | - | - | -
1-octadecanoyl-sn-glycerol 3-phosphate O-acyltransferase ((9Z)-C18:1) (ACP substrate) | 1-octadecanoyl-sn-glycerol 3-phosphate + Cis-octadec-9-enoyl-[acyl-carrier protein] ((9Z)-n-C18:1) → Acyl carrier protein + 1-octadecanoyl,2-(9Z)-octadecenoyl-sn-glycerol 3-phosphate | cytoplasm | - | - | -
1-octadec-11-enoyl-sn-glycerol 3-phosphate O-acyltransferase (n-C16:0) (ACP substrate) | 1-octadec-11-enoyl-sn-glycerol 3-phosphate + Palmitoyl-ACP (n-C16:0ACP) → Acyl carrier protein + 1-(11Z)-octadecenoyl,2-hexadecanoyl-sn-glycerol 3-phosphate | cytoplasm | - | - | -
1-octadec-9-enoyl-sn-glycerol 3-phosphateO-acyltransferase ((9Z)-C18:1) (ACP substrate) | 1-octadec-9-enoyl-sn-glycerol 3-phosphate + Cis-octadec-9-enoyl-[acyl-carrier protein] ((9Z)-n-C18:1) → Acyl carrier protein + 1,2-di-(9Z)-octadecenoyl-sn-glycerol 3-phosphate | cytoplasm | - | - | -
1-hexadecanoyl-sn-glycerol 3-phosphate O-acyltransferase ((9Z)-C18:1) (ACP substrate) | 1-hexadecanoyl-sn-glycerol 3-phosphate + Cis-octadec-9-enoyl-[acyl-carrier protein] ((9Z)-n-C18:1) → Acyl carrier protein + 1-hexadecanoyl,2-(9Z)-octadecenoyl-sn-glycerol 3-phosphate | cytoplasm | - | - | -
1-octadec-11-enoyl-sn-glycerol 3-phosphate O-acyltransferase ((9Z)-C18:1) (ACP substrate) | 1-octadec-11-enoyl-sn-glycerol 3-phosphate + Cis-octadec-9-enoyl-[acyl-carrier protein] ((9Z)-n-C18:1) → Acyl carrier protein + 1-(11Z)-octadecenoyl,2-(9Z)-octadecenoyl-sn-glycerol 3-phosphate | cytoplasm | - | - | -
1-octadec-9-enoyl-sn-glycerol 3-phosphateO-acyltransferase ((11Z)-C18:1) (ACP substrate) | 1-octadec-9-enoyl-sn-glycerol 3-phosphate + Cis-octadec-11-enoyl-[acyl-carrier protein] (n-C18:1) → Acyl carrier protein + 1-(9Z)-octadecenoyl,2-(11Z)-octadecenoyl-sn-glycerol 3-phosphate | cytoplasm | - | - | -
Digalatcosyldiacylglycerol palmitate delta7-desaturase (18:1(9Z)/16:1(7Z)) | Digalactosyldiacylglycerol (1-(9Z)-octadecenoyl,2-hexadecanoyl, 18:1(9Z)/16:0) + Oxidized ferredoxin + 4 NADPH + O2 → Digalactosyldiacylglycerol (1-(9Z)-octadecenoyl,2-(7Z)-hexadecenoyl, 18:1(9Z)/16:1(7Z)) + Reduced ferredoxin + 2 H2O + 4 NADP+ | cytoplasm | - | - | -
Omega-6 desaturase (18:1(9Z)/16:2(7Z,10Z)) (DGDG) | Digalactosyldiacylglycerol (1-(9Z)-octadecenoyl,2-(7Z)-hexadecenoyl, 18:1(9Z)/16:1(7Z)) + Oxidized ferredoxin + 4 NADPH + O2 → Digalactosyldiacylglycerol (1-(9Z)-octadecenoyl,2-(7Z,10Z)-hexadecadienoyl, 18:1(9Z)/16:2(7Z,10Z)) + Reduced ferredoxin + 2 H2O + 4 NADP+ | cytoplasm | - | - | -
Digalatcosyldiacylglycerol 16-carbon delta4-desaturase (18:1(9Z)/16:3(4Z,7Z,10Z)) | Digalactosyldiacylglycerol (1-(9Z)-octadecenoyl,2-(7Z,10Z)-hexadecadienoyl, 18:1(9Z)/16:2(7Z,10Z)) + Oxidized ferredoxin + 4 NADPH + O2 → Digalactosyldiacylglycerol (1-(9Z)-octadecenoyl,2-(4Z,7Z,10Z)-hexadecatrienoyl, 18:1(9Z)/16:3(4Z,7Z,10Z)) + Reduced ferredoxin + 2 H2O + 4 NADP+ | cytoplasm | - | - | -
Omega-6 desaturase (18:2(9Z,12Z)/16:3(4Z,7Z,10Z)) | Digalactosyldiacylglycerol (1-(9Z)-octadecenoyl,2-(4Z,7Z,10Z)-hexadecatrienoyl, 18:1(9Z)/16:3(4Z,7Z,10Z)) + Oxidized ferredoxin + 4 NADPH + O2 → Digalactosyldiacylglycerol (1-(9Z,12Z)-octadecadienoyl,2-(4Z,7Z,10Z)-hexadecatrienoyl, 18:2(9Z,12Z)/16:3(4Z,7Z,10Z)) + Reduced ferredoxin + 2 H2O + 4 NADP+ | cytoplasm | - | - | -
Omega-3 desaturase (18:3(9Z,12Z,15Z)/16:3(4Z,7Z,10Z)) (DGDG) | Digalactosyldiacylglycerol (1-(9Z,12Z)-octadecadienoyl,2-(4Z,7Z,10Z)-hexadecatrienoyl, 18:2(9Z,12Z)/16:3(4Z,7Z,10Z)) + Oxidized ferredoxin + 4 NADPH + O2 → Digalactosyldiacylglycerol (1-(9Z,12Z,15Z)-octadecatrienoyl,2-(4Z,7Z,10Z)-hexadecatrienoyl, 18:3(9Z,12Z,15Z)/16:3(4Z,7Z,10Z)) + Reduced ferredoxin + 2 H2O + 4 NADP+ | cytoplasm | - | - | -
Digalatcosyldiacylglycerol 16-carbon delta4-desaturase (18:3(9Z,12Z,15Z)/16:4(4Z,7Z,10Z,13Z)) | Digalactosyldiacylglycerol (1-(9Z,12Z,15Z)-octadecatrienoyl,2-(4Z,7Z,10Z)-hexadecatrienoyl, 18:3(9Z,12Z,15Z)/16:3(4Z,7Z,10Z)) + Oxidized ferredoxin + 4 NADPH + O2 → Digalactosyldiacylglycerol (1-(9Z,12Z,15Z)-octadecatrienoyl,2-(4Z,7Z,10Z,13Z)-hexadecatetraenoyl, 18:3(9Z,12Z,15Z)/16:4(4Z,7Z,10Z,13Z)) + Reduced ferredoxin + 2 H2O + 4 NADP+ | cytoplasm | - | - | -
Omega-6 desaturase (18:2(9Z,12Z)/16:2(7Z,10Z)) (DGDG) | Digalactosyldiacylglycerol (1-(9Z)-octadecenoyl,2-(7Z,10Z)-hexadecadienoyl, 18:1(9Z)/16:2(7Z,10Z)) + Oxidized ferredoxin + 4 NADPH + O2 → Digalactosyldiacylglycerol (1-(9Z,12Z)-octadecadienoyl,2-(7Z,10Z)-hexadecadienoyl, 18:2(9Z,12Z)/16:2(7Z,10Z)) + Reduced ferredoxin + 2 H2O + 4 NADP+ | cytoplasm | - | - | -
Omega-3 desaturase (18:3(9Z,12Z,15Z)/16:2(7Z,10Z)) (DGDG) | Digalactosyldiacylglycerol (1-(9Z,12Z)-octadecadienoyl,2-(7Z,10Z)-hexadecadienoyl, 18:2(9Z,12Z)/16:2(7Z,10Z)) + Oxidized ferredoxin + 4 NADPH + O2 → Digalactosyldiacylglycerol (1-(9Z,12Z,15Z)-octadecatrienoyl,2-(7Z,10Z)-hexadecadienoyl, 18:3(9Z,12Z,15Z)/16:2(7Z,10Z)) + Reduced ferredoxin + 2 H2O + 4 NADP+ | cytoplasm | - | - | -
Omega-3 desaturase (18:3(9Z,12Z,15Z)/16:3(7Z,10Z,13Z)) (DGDG) | Digalactosyldiacylglycerol (1-(9Z,12Z,15Z)-octadecatrienoyl,2-(7Z,10Z)-hexadecadienoyl, 18:3(9Z,12Z,15Z)/16:2(7Z,10Z)) + Oxidized ferredoxin + 4 NADPH + O2 → Digalactosyldiacylglycerol (1-(9Z,12Z,15Z)-octadecatrienoyl,2-(7Z,10Z,13Z)-hexadecatrienoyl, 18:3(9Z,12Z,15Z)/16:3(7Z,10Z,13Z)) + Reduced ferredoxin + 2 H2O + 4 NADP+ | cytoplasm | - | - | -
Omega-3 desaturase (18:3(9Z,12Z,15Z)/16:4(4Z,7Z,10Z,13Z)) (DGDG) | Digalactosyldiacylglycerol (1-(9Z,12Z,15Z)-octadecatrienoyl,2-(7Z,10Z,13Z)-hexadecatrienoyl, 18:3(9Z,12Z,15Z)/16:3(7Z,10Z,13Z)) + Oxidized ferredoxin + 4 NADPH + O2 → Digalactosyldiacylglycerol (1-(9Z,12Z,15Z)-octadecatrienoyl,2-(4Z,7Z,10Z,13Z)-hexadecatetraenoyl, 18:3(9Z,12Z,15Z)/16:4(4Z,7Z,10Z,13Z)) + Reduced ferredoxin + 2 H2O + 4 NADP+ | cytoplasm | - | - | -
Digalatcosyldiacylglycerol 16-carbon delta4-desaturase (18:3(9Z,12Z,15Z)/16:3(4Z,7Z,10Z)) | Digalactosyldiacylglycerol (1-(9Z,12Z,15Z)-octadecatrienoyl,2-(7Z,10Z)-hexadecadienoyl, 18:3(9Z,12Z,15Z)/16:2(7Z,10Z)) + Oxidized ferredoxin + 4 NADPH + O2 → Digalactosyldiacylglycerol (1-(9Z,12Z,15Z)-octadecatrienoyl,2-(4Z,7Z,10Z)-hexadecatrienoyl, 18:3(9Z,12Z,15Z)/16:3(4Z,7Z,10Z)) + Reduced ferredoxin + 2 H2O + 4 NADP+ | cytoplasm | - | - | -
Omega-3 desaturase (18:2(9Z,12Z)/16:3(7Z,10Z,13Z)) (DGDG) | Digalactosyldiacylglycerol (1-(9Z,12Z)-octadecadienoyl,2-(7Z,10Z)-hexadecadienoyl, 18:2(9Z,12Z)/16:2(7Z,10Z)) + Oxidized ferredoxin + 4 NADPH + O2 → Digalactosyldiacylglycerol (1-(9Z,12Z)-octadecadienoyl,2-(7Z,10Z,13Z)-hexadecatrienoyl, 18:2(9Z,12Z)/16:3(7Z,10Z,13Z)) + Reduced ferredoxin + 2 H2O + 4 NADP+ | cytoplasm | - | - | -
Omega-3 desaturase (18:3(9Z,12Z,15Z)/16:3(7Z,10Z,13Z)) (DGDG) | Digalactosyldiacylglycerol (1-(9Z,12Z)-octadecadienoyl,2-(7Z,10Z,13Z)-hexadecatrienoyl, 18:2(9Z,12Z)/16:3(7Z,10Z,13Z)) + Oxidized ferredoxin + 4 NADPH + O2 → Digalactosyldiacylglycerol (1-(9Z,12Z,15Z)-octadecatrienoyl,2-(7Z,10Z,13Z)-hexadecatrienoyl, 18:3(9Z,12Z,15Z)/16:3(7Z,10Z,13Z)) + Reduced ferredoxin + 2 H2O + 4 NADP+ | cytoplasm | - | - | -
Digalatcosyldiacylglycerol 16-carbon delta4-desaturase (18:2(9Z,12Z)/16:3(4Z,7Z,10Z)) | Digalactosyldiacylglycerol (1-(9Z,12Z)-octadecadienoyl,2-(7Z,10Z)-hexadecadienoyl, 18:2(9Z,12Z)/16:2(7Z,10Z)) + Oxidized ferredoxin + 4 NADPH + O2 → Digalactosyldiacylglycerol (1-(9Z,12Z)-octadecadienoyl,2-(4Z,7Z,10Z)-hexadecatrienoyl, 18:2(9Z,12Z)/16:3(4Z,7Z,10Z)) + Reduced ferredoxin + 2 H2O + 4 NADP+ | cytoplasm | - | - | -
Omega-3 desaturase (18:1(9Z)/16:3(7Z,10Z,13Z)) (DGDG) | Digalactosyldiacylglycerol (1-(9Z)-octadecenoyl,2-(7Z,10Z)-hexadecadienoyl, 18:1(9Z)/16:2(7Z,10Z)) + Oxidized ferredoxin + 4 NADPH + O2 → Digalactosyldiacylglycerol (1-(9Z)-octadecenoyl,2-(7Z,10Z,13Z)-hexadecatrienoyl, 18:1(9Z)/16:3(7Z,10Z,13Z)) + Reduced ferredoxin + 2 H2O + 4 NADP+ | cytoplasm | - | - | -
Omega-6 desaturase (18:2(9Z,12Z)/16:3(7Z,10Z,13Z)) (DGDG) | Digalactosyldiacylglycerol (1-(9Z)-octadecenoyl,2-(7Z,10Z,13Z)-hexadecatrienoyl, 18:1(9Z)/16:3(7Z,10Z,13Z)) + Oxidized ferredoxin + 4 NADPH + O2 → Digalactosyldiacylglycerol (1-(9Z,12Z)-octadecadienoyl,2-(7Z,10Z,13Z)-hexadecatrienoyl, 18:2(9Z,12Z)/16:3(7Z,10Z,13Z)) + Reduced ferredoxin + 2 H2O + 4 NADP+ | cytoplasm | - | - | -
Omega-6 desaturase (18:2(9Z,12Z)/16:1(7Z)) (DGDG) | Digalactosyldiacylglycerol (1-(9Z)-octadecenoyl,2-(7Z)-hexadecenoyl, 18:1(9Z)/16:1(7Z)) + Oxidized ferredoxin + 4 NADPH + O2 → Digalactosyldiacylglycerol (1-(9Z,12Z)-octadecadienoyl,2-(7Z)-hexadecenoyl, 18:2(9Z,12Z)/16:1(7Z)) + Reduced ferredoxin + 2 H2O + 4 NADP+ | cytoplasm | - | - | -
Omega-6 desaturase (18:2(9Z,12Z)/16:2(7Z,10Z)) (DGDG) | Digalactosyldiacylglycerol (1-(9Z,12Z)-octadecadienoyl,2-(7Z)-hexadecenoyl, 18:2(9Z,12Z)/16:1(7Z)) + Oxidized ferredoxin + 4 NADPH + O2 → Digalactosyldiacylglycerol (1-(9Z,12Z)-octadecadienoyl,2-(7Z,10Z)-hexadecadienoyl, 18:2(9Z,12Z)/16:2(7Z,10Z)) + Reduced ferredoxin + 2 H2O + 4 NADP+ | cytoplasm | - | - | -
Omega-6 desaturase (18:2(9Z,12Z)/16:0) (DGDG) | Digalactosyldiacylglycerol (1-(9Z)-octadecenoyl,2-hexadecanoyl, 18:1(9Z)/16:0) + Oxidized ferredoxin + 4 NADPH + O2 → Digalactosyldiacylglycerol (1-(9Z,12Z)-octadecadienoyl,2-hexadecanoyl, 18:2(9Z,12Z)/16:0) + Reduced ferredoxin + 2 H2O + 4 NADP+ | cytoplasm | - | - | -
Omega-3 desaturase (18:3(9Z,12Z,15Z)/16:0) (DGDG) | Digalactosyldiacylglycerol (1-(9Z,12Z)-octadecadienoyl,2-hexadecanoyl, 18:2(9Z,12Z)/16:0) + Oxidized ferredoxin + 4 NADPH + O2 → Digalactosyldiacylglycerol (1-(9Z,12Z,15Z)-octadecatrienoyl,2-hexadecanoyl, 18:3(9Z,12Z,15Z)/16:0) + Reduced ferredoxin + 2 H2O + 4 NADP+ | cytoplasm | - | - | -
Digalatcosyldiacylglycerol palmitate delta7-desaturase (18:2(9Z,12Z)/16:1(7Z)) | Digalactosyldiacylglycerol (1-(9Z,12Z)-octadecadienoyl,2-hexadecanoyl, 18:2(9Z,12Z)/16:0) + Oxidized ferredoxin + 4 NADPH + O2 → Digalactosyldiacylglycerol (1-(9Z,12Z)-octadecadienoyl,2-(7Z)-hexadecenoyl, 18:2(9Z,12Z)/16:1(7Z)) + Reduced ferredoxin + 2 H2O + 4 NADP+ | cytoplasm | - | - | -
Omega-6 desaturase (18:2(9Z,12Z)/16:1(9Z)) (DGDG) | Digalactosyldiacylglycerol (1-(9Z)-octadecenoyl,2-(9Z)-hexadecenoyl, 18:1(9Z)/16:1(9Z)) + Oxidized ferredoxin + 4 NADPH + O2 → Digalactosyldiacylglycerol (1-(9Z,12Z)-octadecadienoyl,2-(9Z)-hexadecenoyl, 18:2(9Z,12Z)/16:1(9Z)) + Reduced ferredoxin + 2 H2O + 4 NADP+ | cytoplasm | - | - | -